Lactobacillus plantarum strain RI-162 (Tjmoutinho/Lactobacillus): Nicotinate and nicotinamide metabolism
Organism: Lactiplantibacillus plantarum
8 reactions and 9 genes.
The model file names no subsystems; reactions are grouped by the subsystem or pathway that their identifiers have in BiGG, VMH, KEGG or MetaCyc, so a group may be only a fragment of its pathway.

1. Nicotinamide amidohydrolase (rxn00938_c), EC 3.5.1.19, 3.5.1.4
   H2O + Nicotinamide => NH3 + Niacin  (cytosol)
   Genes: 1590_._356_._peg_._2144

2. Nicotinate D-ribonucleotide:diphosphate phosphoribosyltransferase (rxn01265_c), EC 2.4.2.11
   PPi + Nicotinate ribonucleotide <=> PRPP + Niacin  (cytosol)
   Genes: 1590_._356_._peg_._1477 or 1590_._356_._peg_._994

3. Nicotinate-nucleotide:pyrophosphate phosphoribosyltransferase (carboxylating) (rxn02402_c), EC 2.4.2.19
   H+ + PRPP + Quinolinate => CO2 + PPi + Nicotinate ribonucleotide  (cytosol)
   Genes: 1590_._356_._peg_._495

4. ATP:nicotinamide-nucleotide adenylyltransferase (rxn02155_c), EC 2.7.7.1, 2.7.7.18
   ATP + Nicotinate ribonucleotide <=> PPi + Deamido-NAD  (cytosol)
   Genes: 1590_._356_._peg_._2791 or 1590_._356_._peg_._2791

5. deamido-NAD+:ammonia ligase (AMP-forming) (rxn00138_c), EC 6.3.1.5, 6.3.5.1
   ATP + NH3 + Deamido-NAD => NAD + PPi + AMP + 2 H+  (cytosol)
   Genes: 1590_._356_._peg_._1476

6. ATP:N-ribosylnicotinamide 5'-phosphotransferase (rxn01671_c), EC 2.7.1.22
   ATP + N-Ribosylnicotinamide <=> ADP + H+ + Nicotinamide ribonucleotide  (cytosol)
   Genes: 1590_._356_._peg_._1640 or 1590_._356_._peg_._782

7. ATP:nicotinamide-nucleotide adenylyltransferase (rxn00105_c), EC 2.7.7.1, 2.7.7.18
   ATP + Nicotinamide ribonucleotide <=> NAD + PPi  (cytosol)
   Genes: 1590_._356_._peg_._2791

8. ATP:NAD+ 2'-phosphotransferase (rxn00077_c), EC 2.7.1.23
   ATP + NAD <=> NADP + ADP + H+  (cytosol)
   Genes: 1590_._356_._peg_._613

Genes: 1590_._356_._peg_._495, 1590_._356_._peg_._2144, 1590_._356_._peg_._2791, 1590_._356_._peg_._1477, 1590_._356_._peg_._994, 1590_._356_._peg_._1640, 1590_._356_._peg_._782, 1590_._356_._peg_._613, 1590_._356_._peg_._1476